One subsystem of AGORA2 Escherichia coli DEC11D, a genome-scale metabolic model of Escherichia coli DEC11D, version 2.01: 1150 reactions (part 5 of 6).

- ATP [cytosol] + H2O [cytosol] + 3-(n-Morpholino)Propanesulfonic Acid [periplasm] => ADP [cytosol] + H+ [cytosol] + 3-(n-Morpholino)Propanesulfonic Acid [cytosol] + phosphate [cytosol]. MOPS transport via ABC system, periplasmatic, no gene assigned.
- Menaquinone 7 [cytosol] => Menaquinone 7 [periplasm]. Menaquinone 7 secretion, periplasmatic, no gene assigned.
- Menaquinone 7 [extracellular space] <=> Menaquinone 7 [periplasm]. Menaquinone 7 diffusion extracellular to periplasm, no gene assigned.
- Morphine 3-Glucuronide [extracellular space] <=> Morphine 3-Glucuronide [periplasm]. Morphine 3-Glucuronide diffusion extracellular to periplasm, no gene assigned.
- H+ [periplasm] + Morphine 3-Glucuronide [periplasm] => H+ [cytosol] + Morphine 3-Glucuronide [cytosol]. Glucuronate transport in via proton symport Morphine 3-Glucuronide, periplasmatic, no gene assigned.
- Morphine 6-Glucuronide [extracellular space] <=> Morphine 6-Glucuronide [periplasm]. Morphine 6-Glucuronide diffusion extracellular to periplasm, no gene assigned.
- H+ [periplasm] + Morphine 6-Glucuronide [periplasm] => H+ [cytosol] + Morphine 6-Glucuronide [cytosol]. Glucuronate transport in via proton symport Morphine 6-Glucuronide, periplasmatic, no gene assigned.
- Morphine [cytosol] => Morphine [periplasm]. beta-glucuronidase reaction product export Morphine, periplasmatic, no gene assigned.
- Morphine [extracellular space] <=> Morphine [periplasm]. Morphine diffusion extracellular to periplasm, no gene assigned.
- methanesulfonate [extracellular space] <=> methanesulfonate [periplasm]. methanesulfonate diffusion extracellular to periplasm, no gene assigned.
- ATP [cytosol] + H2O [cytosol] + methanesulfonate [periplasm] => ADP [cytosol] + H+ [cytosol] + methanesulfonate [cytosol] + phosphate [cytosol]. methanesulfonate transport via ABC system (periplasm), periplasmatic, no gene assigned.
- 5-Methyltetrahydrofolate [cytosol] => 5-Methyltetrahydrofolate [periplasm]. Transport of Thf, Extracellular , periplasmatic, no gene assigned.
- Metronidazole Beta-D-Glucuronide [extracellular space] <=> Metronidazole Beta-D-Glucuronide [periplasm]. Metronidazole Beta-D-Glucuronide diffusion extracellular to periplasm, no gene assigned.
- H+ [periplasm] + Metronidazole Beta-D-Glucuronide [periplasm] => H+ [cytosol] + Metronidazole Beta-D-Glucuronide [cytosol]. Glucuronate transport in via proton symport Metronidazole Beta-D-Glucuronide, periplasmatic, no gene assigned.
- Metronidazole [cytosol] => Metronidazole [periplasm]. beta-glucuronidase reaction product export Metronidazole, periplasmatic, no gene assigned.
- Metronidazole [extracellular space] <=> Metronidazole [periplasm]. Metronidazole diffusion extracellular to periplasm, no gene assigned.
- Sodium [extracellular space] <=> Sodium [periplasm]. Sodium diffusion extracellular to periplasm, no gene assigned.
- H+ [cytosol] + Nicotinate [cytosol] <=> H+ [periplasm] + Nicotinate [periplasm]. Nicotinic acid transport by proton symport reversible, periplasmatic, no gene assigned.
- Nicotinate [extracellular space] <=> Nicotinate [periplasm]. Nicotinate diffusion extracellular to periplasm, no gene assigned.
- H+ [periplasm] + Sodium [cytosol] <=> H+ [cytosol] + Sodium [periplasm]. Sodium Proton Antiporter (H:Na Is 1:1), periplasmatic, no gene assigned.
- H+ [cytosol] + Nicotinamide [cytosol] <=> H+ [periplasm] + Nicotinamide [periplasm]. Nicotinamide transport by proton symport reversible, periplasmatic, no gene assigned.
- Nicotinamide [extracellular space] <=> Nicotinamide [periplasm]. Nicotinamide diffusion extracellular to periplasm, no gene assigned.
- Nitrosochloramphenicol [extracellular space] <=> Nitrosochloramphenicol [periplasm]. Nitrosochloramphenicol diffusion extracellular to periplasm, no gene assigned.
- Ammonium [periplasm] <=> Ammonium [cytosol]. Transport of Ammonium ion, periplasmatic, no gene assigned.
- Ammonium [extracellular space] <=> Ammonium [periplasm]. Ammonium diffusion extracellular to periplasm, no gene assigned.
- NMN [extracellular space] <=> NMN [periplasm]. NMN diffusion extracellular to periplasm, no gene assigned.
- NMN [periplasm] => NMN [cytosol]. NMN permease, periplasmatic, no gene assigned.
- Nitrite [extracellular space] <=> Nitrite [periplasm]. Nitrite diffusion extracellular to periplasm, no gene assigned.
- H+ [periplasm] + Nitrite [periplasm] => H+ [cytosol] + Nitrite [cytosol]. nitrite transport in via proton symport, irreversible, periplasmatic, no gene assigned.
- Nitrite [cytosol] + Nitrate [periplasm] => Nitrite [periplasm] + Nitrate [cytosol]. nitrate transport in via nitrite antiport, periplasmatic, no gene assigned.
- Nitrate [extracellular space] <=> Nitrate [periplasm]. Nitrate diffusion extracellular to periplasm, no gene assigned.
- ATP [cytosol] + H2O [cytosol] + Nitrate [periplasm] => ADP [cytosol] + H+ [cytosol] + Nitrate [cytosol] + phosphate [cytosol]. nitrate transport via ABC system, periplasmatic (EC 3.6.3.26), no gene assigned.
- H+ [periplasm] + Nitrate [periplasm] => H+ [cytosol] + Nitrate [cytosol]. nitrate transport in via proton symport, periplasmatic, no gene assigned.
- Nisoldipine (M5) Glucuronide [extracellular space] <=> Nisoldipine (M5) Glucuronide [periplasm]. Nisoldipine (M5) Glucuronide diffusion extracellular to periplasm, no gene assigned.
- H+ [periplasm] + Nisoldipine (M5) Glucuronide [periplasm] => H+ [cytosol] + Nisoldipine (M5) Glucuronide [cytosol]. Glucuronate transport in via proton symport Nisoldipine (M5) Glucuronide, periplasmatic, no gene assigned.
- Nisoldipine (M5) [cytosol] => Nisoldipine (M5) [periplasm]. beta-glucuronidase reaction product export Nisoldipine (M5), periplasmatic, no gene assigned.
- Nisoldipine (M5) [extracellular space] <=> Nisoldipine (M5) [periplasm]. Nisoldipine (M5) diffusion extracellular to periplasm, no gene assigned.
- Norverapamil Glucuronide [extracellular space] <=> Norverapamil Glucuronide [periplasm]. Norverapamil Glucuronide diffusion extracellular to periplasm, no gene assigned.
- H+ [periplasm] + Norverapamil Glucuronide [periplasm] => H+ [cytosol] + Norverapamil Glucuronide [cytosol]. Glucuronate transport in via proton symport Norverapamil Glucuronide, periplasmatic, no gene assigned.
- Norverapamil [extracellular space] <=> Norverapamil [periplasm]. Norverapamil diffusion extracellular to periplasm, no gene assigned.
- Nitrazepam, Benzalin, Neozepam [extracellular space] <=> Nitrazepam, Benzalin, Neozepam [periplasm]. Nitrazepam, Benzalin, Neozepam diffusion extracellular to periplasm, no gene assigned.
- N-Hydroxylated Phenacetin Glucuronide [extracellular space] <=> N-Hydroxylated Phenacetin Glucuronide [periplasm]. N-Hydroxylated Phenacetin Glucuronide diffusion extracellular to periplasm, no gene assigned.
- N-Hydroxylated Phenacetin Glucuronide [periplasm] + H+ [periplasm] => N-Hydroxylated Phenacetin Glucuronide [cytosol] + H+ [cytosol]. Glucuronate transport in via proton symport N-Hydroxylated Phenacetin Glucuronide, periplasmatic, no gene assigned.
- N-Hydroxylated Phenacetin [cytosol] => N-Hydroxylated Phenacetin [periplasm]. beta-glucuronidase reaction product export N-Hydroxylated Phenacetin, periplasmatic, no gene assigned.
- N-Hydroxylated Phenacetin [extracellular space] <=> N-Hydroxylated Phenacetin [periplasm]. N-Hydroxylated Phenacetin diffusion extracellular to periplasm, no gene assigned.
- O2 [periplasm] => O2 [cytosol]. O2 transport in via diffusion, periplasmatic, no gene assigned.
- O2 [extracellular space] <=> O2 [periplasm]. O2 diffusion extracellular to periplasm, no gene assigned.
- octadecanoate (n-C18:0) [extracellular space] <=> octadecanoate (n-C18:0) [periplasm]. octadecanoate (n-C18:0) diffusion extracellular to periplasm, no gene assigned.
- H+ [periplasm] + octadecanoate (n-C18:0) [periplasm] => H+ [cytosol] + octadecanoate (n-C18:0) [cytosol]. Octadecanoate transport via proton symport, periplasmatic, no gene assigned.
- O-Desmethylepigalantamine Glucuronide [extracellular space] <=> O-Desmethylepigalantamine Glucuronide [periplasm]. O-Desmethylepigalantamine Glucuronide diffusion extracellular to periplasm, no gene assigned.
- H+ [periplasm] + O-Desmethylepigalantamine Glucuronide [periplasm] => H+ [cytosol] + O-Desmethylepigalantamine Glucuronide [cytosol]. Glucuronate transport in via proton symport O-Desmethylepigalantamine Glucuronide, periplasmatic, no gene assigned.
- O-Desmethylepigalantamine [cytosol] => O-Desmethylepigalantamine [periplasm]. beta-glucuronidase reaction product export O-Desmethylepigalantamine, periplasmatic, no gene assigned.
- O-Desmethylepigalantamine [extracellular space] <=> O-Desmethylepigalantamine [periplasm]. O-Desmethylepigalantamine diffusion extracellular to periplasm, no gene assigned.
- O-Desmethylgalantamine Glucuronide [extracellular space] <=> O-Desmethylgalantamine Glucuronide [periplasm]. O-Desmethylgalantamine Glucuronide diffusion extracellular to periplasm, no gene assigned.
- H+ [periplasm] + O-Desmethylgalantamine Glucuronide [periplasm] => H+ [cytosol] + O-Desmethylgalantamine Glucuronide [cytosol]. Glucuronate transport in via proton symport O-Desmethylgalantamine Glucuronide, periplasmatic, no gene assigned.
- O-Desmethylgalantamine [cytosol] => O-Desmethylgalantamine [periplasm]. beta-glucuronidase reaction product export O-Desmethylgalantamine, periplasmatic, no gene assigned.
- O-Desmethylgalantamine [extracellular space] <=> O-Desmethylgalantamine [periplasm]. O-Desmethylgalantamine diffusion extracellular to periplasm, no gene assigned.
- Etravarine Monohydroxylated Glucuronide (M7) [extracellular space] <=> Etravarine Monohydroxylated Glucuronide (M7) [periplasm]. Etravarine Monohydroxylated Glucuronide (M7) diffusion extracellular to periplasm, no gene assigned.
- H+ [periplasm] + Etravarine Monohydroxylated Glucuronide (M7) [periplasm] => H+ [cytosol] + Etravarine Monohydroxylated Glucuronide (M7) [cytosol]. Glucuronate transport in via proton symport Etravarine Monohydroxylated Glucuronide (M7), periplasmatic, no gene assigned.
- Etravarine Monohydroxylated (M1, M2, M3) [cytosol] => Etravarine Monohydroxylated (M1, M2, M3) [periplasm]. beta-glucuronidase reaction product export Etravarine Monohydroxylated (M1  M2  M3), periplasmatic, no gene assigned.
- Etravarine Monohydroxylated (M1, M2, M3) [extracellular space] <=> Etravarine Monohydroxylated (M1, M2, M3) [periplasm]. Etravarine Monohydroxylated (M1, M2, M3) diffusion extracellular to periplasm, no gene assigned.
- Phenobarbital O-Glucuronide [extracellular space] <=> Phenobarbital O-Glucuronide [periplasm]. Phenobarbital O-Glucuronide diffusion extracellular to periplasm, no gene assigned.
- H+ [periplasm] + Phenobarbital O-Glucuronide [periplasm] => H+ [cytosol] + Phenobarbital O-Glucuronide [cytosol]. Glucuronate transport in via proton symport Phenobarbital O-Glucuronide, periplasmatic, no gene assigned.
- P-Hydroxyphenobarbital [cytosol] => P-Hydroxyphenobarbital [periplasm]. beta-glucuronidase reaction product export P-Hydroxyphenobarbital, periplasmatic, no gene assigned.
- P-Hydroxyphenobarbital [extracellular space] <=> P-Hydroxyphenobarbital [periplasm]. P-Hydroxyphenobarbital diffusion extracellular to periplasm, no gene assigned.
- oxalate(2-) [cytosol] => oxalate(2-) [periplasm]. Oxalate secretion by diffusion, periplasmatic, no gene assigned.
- oxalate(2-) [extracellular space] <=> oxalate(2-) [periplasm]. oxalate(2-) diffusion extracellular to periplasm, no gene assigned.
- phenylacetate [extracellular space] <=> phenylacetate [periplasm]. phenylacetate diffusion extracellular to periplasm, no gene assigned.
- H+ [periplasm] + phenylacetate [periplasm] <=> H+ [cytosol] + phenylacetate [cytosol]. phenylacetate transport in via proton symporter, periplasmatic, no gene assigned.
- Lead [extracellular space] <=> Lead [periplasm]. Lead diffusion extracellular to periplasm, no gene assigned.
- ATP [cytosol] + H2O [cytosol] + Lead [cytosol] => ADP [cytosol] + H+ [cytosol] + Lead [periplasm] + phosphate [cytosol]. Lead (Pb+2) ABC transporter, periplasmatic, no gene assigned.
- p-Cresol [extracellular space] <=> p-Cresol [periplasm]. p-Cresol diffusion extracellular to periplasm, no gene assigned.
- H+ [periplasm] + p-Cresol [periplasm] <=> H+ [cytosol] + p-Cresol [cytosol]. p-cresol transport via proton symport, periplasmatic, no gene assigned.
- Protoheme [extracellular space] <=> Protoheme [periplasm]. Protoheme diffusion extracellular to periplasm, no gene assigned.
- ATP [cytosol] + H2O [cytosol] + Protoheme [periplasm] => ADP [cytosol] + H+ [cytosol] + Protoheme [cytosol] + phosphate [cytosol]. Heme transport via ABC system, periplasmatic, no gene assigned.
- L-phenylalanine [extracellular space] <=> L-phenylalanine [periplasm]. L-phenylalanine diffusion extracellular to periplasm, no gene assigned.
- H+ [periplasm] + L-phenylalanine [periplasm] => H+ [cytosol] + L-phenylalanine [cytosol]. L-phenylalanine transport via proton symport, periplasmatic, no gene assigned.
- L-phenylalanine [periplasm] <=> L-phenylalanine [cytosol]. Transport of L-Phenylalanine  via Diffusion, periplasmatic, no gene assigned.
- 3-(3-Hydroxyphenyl)Propionate Glucuronide [extracellular space] <=> 3-(3-Hydroxyphenyl)Propionate Glucuronide [periplasm]. 3-(3-Hydroxyphenyl)Propionate Glucuronide diffusion extracellular to periplasm, no gene assigned.
- H+ [periplasm] + 3-(3-Hydroxyphenyl)Propionate Glucuronide [periplasm] => H+ [cytosol] + 3-(3-Hydroxyphenyl)Propionate Glucuronide [cytosol]. Glucuronate transport in via proton symport 3-(3-Hydroxyphenyl)Propionate Glucuronide, periplasmatic, no gene assigned.
- p-hydroxyphenylpropionic acid [cytosol] => p-hydroxyphenylpropionic acid [periplasm]. beta-glucuronidase reaction product export 3-(3-hydroxyphenyl)propionate, periplasmatic, no gene assigned.
- p-hydroxyphenylpropionic acid [extracellular space] <=> p-hydroxyphenylpropionic acid [periplasm]. p-hydroxyphenylpropionic acid diffusion extracellular to periplasm, no gene assigned.
- Phenacetin Glucuronide [extracellular space] <=> Phenacetin Glucuronide [periplasm]. Phenacetin Glucuronide diffusion extracellular to periplasm, no gene assigned.
- H+ [periplasm] + Phenacetin Glucuronide [periplasm] => H+ [cytosol] + Phenacetin Glucuronide [cytosol]. Glucuronate transport in via proton symport Phenacetin Glucuronide, periplasmatic, no gene assigned.
- Pimelate [extracellular space] <=> Pimelate [periplasm]. Pimelate diffusion extracellular to periplasm, no gene assigned.
- Pimelate [periplasm] <=> Pimelate [cytosol]. pimelate transport via diffusion, reversible, periplasmatic, no gene assigned.
- ATP [cytosol] + H2O [cytosol] + phosphate [periplasm] => ADP [cytosol] + H+ [cytosol] + 2 phosphate [cytosol]. phosphate transport via ABC system, periplasmatic, no gene assigned.
- H+ [periplasm] + phosphate [periplasm] => H+ [cytosol] + phosphate [cytosol]. PIt6b irreversible, periplasmatic, no gene assigned.
- 3 Sodium [periplasm] + phosphate [periplasm] => 3 Sodium [cytosol] + phosphate [cytosol]. PIt7ir, periplasmatic, no gene assigned.
- phosphate [extracellular space] <=> phosphate [periplasm]. hydrogenphosphate diffusion extracellular to periplasm, no gene assigned.
- (R)-Pantothenate [extracellular space] <=> (R)-Pantothenate [periplasm]. (R)-Pantothenate diffusion extracellular to periplasm, no gene assigned.
- Sodium [periplasm] + (R)-Pantothenate [periplasm] => Sodium [cytosol] + (R)-Pantothenate [cytosol]. Pantothenate sodium symporter, periplasmatic, no gene assigned.
- H+ [cytosol] + Propionate [cytosol] <=> H+ [periplasm] + Propionate [periplasm]. Propionate transport via proton symport reversible, periplasmatic, no gene assigned.
- Propionate [extracellular space] <=> Propionate [periplasm]. propionate diffusion extracellular to periplasm, no gene assigned.
- Diphosphate [cytosol] => Diphosphate [periplasm]. Diphosphate exporter, periplasmatic, no gene assigned.
- Diphosphate [extracellular space] <=> Diphosphate [periplasm]. Diphosphate diffusion extracellular to periplasm, no gene assigned.
- Phenylpropanoate [extracellular space] <=> Phenylpropanoate [periplasm]. Phenylpropanoate diffusion extracellular to periplasm, no gene assigned.
- H+ [periplasm] + Phenylpropanoate [periplasm] <=> H+ [cytosol] + Phenylpropanoate [cytosol]. 3-phenylpropionate transport via proton symport, reversible, periplasmatic, no gene assigned.
- Probenecid Acyl Beta-D-Glucuronide [extracellular space] <=> Probenecid Acyl Beta-D-Glucuronide [periplasm]. Probenecid Acyl Beta-D-Glucuronide diffusion extracellular to periplasm, no gene assigned.
- H+ [periplasm] + Probenecid Acyl Beta-D-Glucuronide [periplasm] => H+ [cytosol] + Probenecid Acyl Beta-D-Glucuronide [cytosol]. Glucuronate transport in via proton symport Probenecid Acyl Beta-D-Glucuronide, periplasmatic, no gene assigned.
- Probenecid [cytosol] => Probenecid [periplasm]. beta-glucuronidase reaction product export Probenecid, periplasmatic, no gene assigned.
- Probenecid [extracellular space] <=> Probenecid [periplasm]. Probenecid diffusion extracellular to periplasm, no gene assigned.
- Prontosil Glucuronide [extracellular space] <=> Prontosil Glucuronide [periplasm]. Prontosil Glucuronide diffusion extracellular to periplasm, no gene assigned.
- H+ [periplasm] + Prontosil Glucuronide [periplasm] => H+ [cytosol] + Prontosil Glucuronide [cytosol]. Glucuronate transport in via proton symport Prontosil Glucuronide, periplasmatic, no gene assigned.
- Prontosil [cytosol] => Prontosil [periplasm]. beta-glucuronidase reaction product export Prontosil, periplasmatic, no gene assigned.
- Prontosil [extracellular space] <=> Prontosil [periplasm]. Prontosil diffusion extracellular to periplasm, no gene assigned.
- Propranolol Glucuronide [extracellular space] <=> Propranolol Glucuronide [periplasm]. Propranolol Glucuronide diffusion extracellular to periplasm, no gene assigned.
- H+ [periplasm] + Propranolol Glucuronide [periplasm] => H+ [cytosol] + Propranolol Glucuronide [cytosol]. Glucuronate transport in via proton symport Propranolol Glucuronide, periplasmatic, no gene assigned.
- Propranolol [cytosol] => Propranolol [periplasm]. beta-glucuronidase reaction product export Propranolol, periplasmatic, no gene assigned.
- Propranolol [extracellular space] <=> Propranolol [periplasm]. Propranolol diffusion extracellular to periplasm, no gene assigned.
- L-proline [extracellular space] <=> L-proline [periplasm]. L-proline diffusion extracellular to periplasm, no gene assigned.
- L-proline [periplasm] <=> L-proline [cytosol]. Transport of Proline via Pat4, periplasmatic, no gene assigned.
- ATP [cytosol] + H2O [cytosol] + L-proline [periplasm] => ADP [cytosol] + H+ [cytosol] + phosphate [cytosol] + L-proline [cytosol]. L-proline transport via ABC system, periplasmatic, no gene assigned.
- H+ [periplasm] + L-proline [periplasm] => H+ [cytosol] + L-proline [cytosol]. L proline transport in via proton symport, periplasmatic, no gene assigned.
- Sodium [periplasm] + L-proline [periplasm] => Sodium [cytosol] + L-proline [cytosol]. Na+/Proline-L Symporter, periplasmatic, no gene assigned.
- Paroxetine Mii Glucuronide [extracellular space] <=> Paroxetine Mii Glucuronide [periplasm]. Paroxetine Mii Glucuronide diffusion extracellular to periplasm, no gene assigned.
- H+ [periplasm] + Paroxetine Mii Glucuronide [periplasm] => H+ [cytosol] + Paroxetine Mii Glucuronide [cytosol]. Glucuronate transport in via proton symport Paroxetine Mii Glucuronide, periplasmatic, no gene assigned.
- Paroxetine Mii [cytosol] => Paroxetine Mii [periplasm]. beta-glucuronidase reaction product export Paroxetine Mii, periplasmatic, no gene assigned.
- Paroxetine Mii [extracellular space] <=> Paroxetine Mii [periplasm]. Paroxetine Mii diffusion extracellular to periplasm, no gene assigned.
- Paroxetine Mi Glucuronide [extracellular space] <=> Paroxetine Mi Glucuronide [periplasm]. Paroxetine Mi Glucuronide diffusion extracellular to periplasm, no gene assigned.
- H+ [periplasm] + Paroxetine Mi Glucuronide [periplasm] => H+ [cytosol] + Paroxetine Mi Glucuronide [cytosol]. Glucuronate transport in via proton symport Paroxetine Mi Glucuronide, periplasmatic, no gene assigned.
- Paroxetine Mi [cytosol] => Paroxetine Mi [periplasm]. beta-glucuronidase reaction product export Paroxetine Mi, periplasmatic, no gene assigned.
- Paroxetine Mi [extracellular space] <=> Paroxetine Mi [periplasm]. Paroxetine Mi diffusion extracellular to periplasm, no gene assigned.
- pitavastatin-glucuronide [extracellular space] <=> pitavastatin-glucuronide [periplasm]. pitavastatin-glucuronide diffusion extracellular to periplasm, no gene assigned.
- H+ [periplasm] + pitavastatin-glucuronide [periplasm] => H+ [cytosol] + pitavastatin-glucuronide [cytosol]. Glucuronate transport in via proton symport pitavastatin-glucuronide, periplasmatic, no gene assigned.
- pitavastatin [cytosol] => pitavastatin [periplasm]. beta-glucuronidase reaction product export pitavastatin, periplasmatic, no gene assigned.
- pitavastatin [extracellular space] <=> pitavastatin [periplasm]. pitavastatin diffusion extracellular to periplasm, no gene assigned.
- pravastatin glucuronide [extracellular space] <=> pravastatin glucuronide [periplasm]. pravastatin glucuronide diffusion extracellular to periplasm, no gene assigned.
- H+ [periplasm] + pravastatin glucuronide [periplasm] => H+ [cytosol] + pravastatin glucuronide [cytosol]. Glucuronate transport in via proton symport pravastatin glucuronide, periplasmatic, no gene assigned.
- pravastatin [cytosol] => pravastatin [periplasm]. beta-glucuronidase reaction product export pravastatin, periplasmatic, no gene assigned.
- pravastatin [extracellular space] <=> pravastatin [periplasm]. pravastatin diffusion extracellular to periplasm, no gene assigned.
- Pyridoxamine [extracellular space] <=> Pyridoxamine [periplasm]. Pyridoxamine diffusion extracellular to periplasm, no gene assigned.
- ATP [cytosol] + H2O [cytosol] + Pyridoxamine [periplasm] => ADP [cytosol] + H+ [cytosol] + phosphate [cytosol] + Pyridoxamine [cytosol]. Pyridoxamine transport via ECF transporter, periplasmatic, no gene assigned.
- Pyridoxine [extracellular space] <=> Pyridoxine [periplasm]. Pyridoxine diffusion extracellular to periplasm, no gene assigned.
- ATP [cytosol] + H2O [cytosol] + Pyridoxine [periplasm] => ADP [cytosol] + H+ [cytosol] + phosphate [cytosol] + Pyridoxine [cytosol]. Pyridoxine transport via ECF transporter, periplasmatic, no gene assigned.
- Pyridoxal [extracellular space] <=> Pyridoxal [periplasm]. Pyridoxal diffusion extracellular to periplasm, no gene assigned.
- ATP [cytosol] + H2O [cytosol] + Pyridoxal [periplasm] => ADP [cytosol] + H+ [cytosol] + phosphate [cytosol] + Pyridoxal [cytosol]. Pyridoxal transport via ECF transporter, periplasmatic, no gene assigned.
- Lactam N-Glucuronide Of R406 [extracellular space] <=> Lactam N-Glucuronide Of R406 [periplasm]. Lactam N-Glucuronide Of R406 diffusion extracellular to periplasm, no gene assigned.
- H+ [periplasm] + Lactam N-Glucuronide Of R406 [periplasm] => H+ [cytosol] + Lactam N-Glucuronide Of R406 [cytosol]. Glucuronate transport in via proton symport Lactam N-Glucuronide Of R406, periplasmatic, no gene assigned.
- R406 [cytosol] => R406 [periplasm]. beta-glucuronidase reaction product export R406, periplasmatic, no gene assigned.
- R406 [extracellular space] <=> R406 [periplasm]. R406 diffusion extracellular to periplasm, no gene assigned.
- Glucuronide R529 [extracellular space] <=> Glucuronide R529 [periplasm]. Glucuronide R529 diffusion extracellular to periplasm, no gene assigned.
- H+ [periplasm] + Glucuronide R529 [periplasm] => H+ [cytosol] + Glucuronide R529 [cytosol]. Glucuronate transport in via proton symport Glucuronide R529, periplasmatic, no gene assigned.
- R529 [cytosol] => R529 [periplasm]. beta-glucuronidase reaction product export R529, periplasmatic, no gene assigned.
- R529 [extracellular space] <=> R529 [periplasm]. R529 diffusion extracellular to periplasm, no gene assigned.
- R788 (Fostamatinib) [extracellular space] <=> R788 (Fostamatinib) [periplasm]. R788 (Fostamatinib) diffusion extracellular to periplasm, no gene assigned.
- regorafenib-N-ß-glucuronide [extracellular space] <=> regorafenib-N-ß-glucuronide [periplasm]. regorafenib-N-?î?Ö-glucuronide diffusion extracellular to periplasm, no gene assigned.
- H+ [periplasm] + regorafenib-N-ß-glucuronide [periplasm] => H+ [cytosol] + regorafenib-N-ß-glucuronide [cytosol]. Glucuronate transport in via proton symport regorafenib-glucuronide, periplasmatic, no gene assigned.
- Regorafenib [cytosol] => Regorafenib [periplasm]. beta-glucuronidase reaction product export regorafenib, periplasmatic, no gene assigned.
- Regorafenib [extracellular space] <=> Regorafenib [periplasm]. Regorafenib diffusion extracellular to periplasm, no gene assigned.
- Repaglinide Acyl-Beta-D-Glucuronide [extracellular space] <=> Repaglinide Acyl-Beta-D-Glucuronide [periplasm]. Repaglinide Acyl-Beta-D-Glucuronide diffusion extracellular to periplasm, no gene assigned.
- H+ [periplasm] + Repaglinide Acyl-Beta-D-Glucuronide [periplasm] => H+ [cytosol] + Repaglinide Acyl-Beta-D-Glucuronide [cytosol]. Glucuronate transport in via proton symport Repaglinide Acyl-Beta-D-Glucuronide, periplasmatic, no gene assigned.
- Repaglinide [cytosol] => Repaglinide [periplasm]. beta-glucuronidase reaction product export Repaglinide, periplasmatic, no gene assigned.
- Repaglinide [extracellular space] <=> Repaglinide [periplasm]. Repaglinide diffusion extracellular to periplasm, no gene assigned.
- Riboflavin [extracellular space] <=> Riboflavin [periplasm]. Riboflavin diffusion extracellular to periplasm, no gene assigned.
- H+ [periplasm] + Riboflavin [periplasm] <=> H+ [cytosol] + Riboflavin [cytosol]. riboflavin transport in via proton symport reversible, periplasmatic, no gene assigned.
- D-ribose [extracellular space] <=> D-ribose [periplasm]. D-ribose diffusion extracellular to periplasm, no gene assigned.
- ATP [cytosol] + H2O [cytosol] + D-ribose [periplasm] => ADP [cytosol] + H+ [cytosol] + phosphate [cytosol] + D-ribose [cytosol]. D-ribose transport via ABC system, periplasmatic (EC 3.6.3.17), no gene assigned.
- ATP [cytosol] + H2O [cytosol] + D-ribose [cytosol] => ADP [cytosol] + H+ [cytosol] + phosphate [cytosol] + D-ribose [periplasm]. D-ribose transport out via ABC system, periplasmatic, no gene assigned.
- L-Rhamnose [extracellular space] <=> L-Rhamnose [periplasm]. L-Rhamnose diffusion extracellular to periplasm, no gene assigned.
- H+ [periplasm] + L-Rhamnose [periplasm] <=> H+ [cytosol] + L-Rhamnose [cytosol]. L-rhamnose transport via proton symport, periplasmatic, no gene assigned.
- SKF 104557 Carbamyl Glucuronide [extracellular space] <=> SKF 104557 Carbamyl Glucuronide [periplasm]. SKF 104557 Carbamyl Glucuronide diffusion extracellular to periplasm, no gene assigned.
- H+ [periplasm] + SKF 104557 Carbamyl Glucuronide [periplasm] => H+ [cytosol] + SKF 104557 Carbamyl Glucuronide [cytosol]. Glucuronate transport in via proton symport SKF 104557 Carbamyl Glucuronide, periplasmatic, no gene assigned.
- SKF 104557 (N-Despropyl Ropinirole) [cytosol] => SKF 104557 (N-Despropyl Ropinirole) [periplasm]. beta-glucuronidase reaction product export SKF 104557  (N-Despropyl Ropinirole), periplasmatic, no gene assigned.
- SKF 104557 (N-Despropyl Ropinirole) [extracellular space] <=> SKF 104557 (N-Despropyl Ropinirole) [periplasm]. SKF 104557  (N-Despropyl Ropinirole) diffusion extracellular to periplasm, no gene assigned.
- SKF 96990 Glucuronide [extracellular space] <=> SKF 96990 Glucuronide [periplasm]. SKF 96990 Glucuronide diffusion extracellular to periplasm, no gene assigned.
- H+ [periplasm] + SKF 96990 Glucuronide [periplasm] => H+ [cytosol] + SKF 96990 Glucuronide [cytosol]. Glucuronate transport in via proton symport SKF 96990 Glucuronide, periplasmatic, no gene assigned.
- SKF 96990 [cytosol] => SKF 96990 [periplasm]. beta-glucuronidase reaction product export SKF 96990, periplasmatic, no gene assigned.
- SKF 96990 [extracellular space] <=> SKF 96990 [periplasm]. SKF 96990 diffusion extracellular to periplasm, no gene assigned.
- SKF 89124 Glucuronide [extracellular space] <=> SKF 89124 Glucuronide [periplasm]. SKF 89124 Glucuronide diffusion extracellular to periplasm, no gene assigned.
- H+ [periplasm] + SKF 89124 Glucuronide [periplasm] => H+ [cytosol] + SKF 89124 Glucuronide [cytosol]. Glucuronate transport in via proton symport SKF 89124 Glucuronide, periplasmatic, no gene assigned.
- Hydroxy Ropinirole [cytosol] => Hydroxy Ropinirole [periplasm]. beta-glucuronidase reaction product export Hydroxy Ropinirole, periplasmatic, no gene assigned.
- Hydroxy Ropinirole [extracellular space] <=> Hydroxy Ropinirole [periplasm]. Hydroxy Ropinirole diffusion extracellular to periplasm, no gene assigned.
- rosuvastatin-glucuronide [extracellular space] <=> rosuvastatin-glucuronide [periplasm]. rosuvastatin-glucuronide diffusion extracellular to periplasm, no gene assigned.
- H+ [periplasm] + rosuvastatin-glucuronide [periplasm] => H+ [cytosol] + rosuvastatin-glucuronide [cytosol]. Glucuronate transport in via proton symport rosuvastatin-glucuronide, periplasmatic, no gene assigned.
- rosuvastatin [cytosol] => rosuvastatin [periplasm]. beta-glucuronidase reaction product export rosuvastatin, periplasmatic, no gene assigned.
- rosuvastatin [extracellular space] <=> rosuvastatin [periplasm]. rosuvastatin diffusion extracellular to periplasm, no gene assigned.
- R-6-Hydroxywarfarin Glucuronate [extracellular space] <=> R-6-Hydroxywarfarin Glucuronate [periplasm]. R-6-Hydroxywarfarin Glucuronate diffusion extracellular to periplasm, no gene assigned.
- R-6-Hydroxywarfarin Glucuronate [periplasm] + H+ [periplasm] => R-6-Hydroxywarfarin Glucuronate [cytosol] + H+ [cytosol]. Glucuronate transport in via proton symport R-6-Hydroxywarfarin Glucuronate, periplasmatic, no gene assigned.
- R-6-Hydroxywarfarin [cytosol] => R-6-Hydroxywarfarin [periplasm]. beta-glucuronidase reaction product export R-6-Hydroxywarfarin, periplasmatic, no gene assigned.
- R-6-Hydroxywarfarin [extracellular space] <=> R-6-Hydroxywarfarin [periplasm]. R-6-Hydroxywarfarin diffusion extracellular to periplasm, no gene assigned.
- R-7-Hydroxy Warfarin Glucuronate [extracellular space] <=> R-7-Hydroxy Warfarin Glucuronate [periplasm]. R-7-Hydroxy Warfarin Glucuronate diffusion extracellular to periplasm, no gene assigned.
- R-7-Hydroxy Warfarin Glucuronate [periplasm] + H+ [periplasm] => R-7-Hydroxy Warfarin Glucuronate [cytosol] + H+ [cytosol]. Glucuronate transport in via proton symport R-7-Hydroxy Warfarin Glucuronate, periplasmatic, no gene assigned.
- R-7-Hydroxywarfarin [cytosol] => R-7-Hydroxywarfarin [periplasm]. beta-glucuronidase reaction product export R-7-Hydroxywarfarin, periplasmatic, no gene assigned.
- R-7-Hydroxywarfarin [extracellular space] <=> R-7-Hydroxywarfarin [periplasm]. R-7-Hydroxywarfarin diffusion extracellular to periplasm, no gene assigned.
- R-8-Hydroxywarfarin Glucuronate [extracellular space] <=> R-8-Hydroxywarfarin Glucuronate [periplasm]. R-8-Hydroxywarfarin Glucuronate diffusion extracellular to periplasm, no gene assigned.
- R-8-Hydroxywarfarin Glucuronate [periplasm] + H+ [periplasm] => R-8-Hydroxywarfarin Glucuronate [cytosol] + H+ [cytosol]. Glucuronate transport in via proton symport R-8-Hydroxywarfarin Glucuronate, periplasmatic, no gene assigned.
- R-8-Hydroxywarfarin [cytosol] => R-8-Hydroxywarfarin [periplasm]. beta-glucuronidase reaction product export R-8-Hydroxywarfarin, periplasmatic, no gene assigned.
- R-8-Hydroxywarfarin [extracellular space] <=> R-8-Hydroxywarfarin [periplasm]. R-8-Hydroxywarfarin diffusion extracellular to periplasm, no gene assigned.
- Salicin [extracellular space] <=> Salicin [periplasm]. Salicin diffusion extracellular to periplasm, no gene assigned.
- Phosphoenolpyruvate [cytosol] + Salicin [periplasm] => Pyruvate [cytosol] + Salicin 6-phosphate [cytosol]. salicin transport via PEP:Pyr PTS, periplasmatic, no gene assigned.
- D-glucitol [extracellular space] <=> D-glucitol [periplasm]. D-glucitol diffusion extracellular to periplasm, no gene assigned.
- Phosphoenolpyruvate [cytosol] + D-glucitol [periplasm] => Pyruvate [cytosol] + D-Sorbitol 6-phosphate [cytosol]. D sorbitol transport via PEPPyr PTS, periplasmatic, no gene assigned.
- Sb-611855 (Intermediate Of M3) [cytosol] => Sb-611855 (Intermediate Of M3) [periplasm]. beta-glucuronidase reaction product export Sb-611855 (Intermediate Of M3), periplasmatic, no gene assigned.
- Sb-611855 (Intermediate Of M3) [extracellular space] <=> Sb-611855 (Intermediate Of M3) [periplasm]. Sb-611855 (Intermediate Of M3) diffusion extracellular to periplasm, no gene assigned.
- Sb_Y (Intermediate Of M4) [cytosol] => Sb_Y (Intermediate Of M4) [periplasm]. beta-glucuronidase reaction product export Sb_Y (Intermediate Of M4), periplasmatic, no gene assigned.
- Sb_Y (Intermediate Of M4) [extracellular space] <=> Sb_Y (Intermediate Of M4) [periplasm]. Sb_Y (Intermediate Of M4) diffusion extracellular to periplasm, no gene assigned.
- SCH 488128 [extracellular space] <=> SCH 488128 [periplasm]. SCH 488128 diffusion extracellular to periplasm, no gene assigned.
- H+ [periplasm] + SCH 488128 [periplasm] => H+ [cytosol] + SCH 488128 [cytosol]. Glucuronate transport in via proton symport SCH 488128, periplasmatic, no gene assigned.
- SCH 57871 Glucuronide [extracellular space] <=> SCH 57871 Glucuronide [periplasm]. SCH 57871 Glucuronide diffusion extracellular to periplasm, no gene assigned.
- H+ [periplasm] + SCH 57871 Glucuronide [periplasm] => H+ [cytosol] + SCH 57871 Glucuronide [cytosol]. Glucuronate transport in via proton symport SCH 57871 Glucuronide, periplasmatic, no gene assigned.
- SCH 57871 [cytosol] => SCH 57871 [periplasm]. beta-glucuronidase reaction product export SCH 57871, periplasmatic, no gene assigned.

Subsystem: Transport, periplasmatic